A KEGG organism pathway
Organism: Phocoenobacter atlanticus (Prokaryotes > Bacteria > other Gammaproteobacteria > Phocoenobacter)
Genes are placed on KEGG's reference pathway by orthology. The organism may not use every step.

[Reactions]
* Hydrogen sulfide => L-Cysteine. O-Acetyl-L-serine + Hydrogen sulfide <=> L-Cysteine + Acetate (R00897, EC 2.5.1.47). Catalysed by cysteine synthase: cysK (KGI96_02115).

The pathway described above: Sulfur cycle - Phocoenobacter atlanticus
KEGG pathway patl01320
Class: Pathway map
